A KEGG organism pathway
Organism: Staphylococcus aureus subsp. aureus ST228/18583 (MRSA) (Prokaryotes > Bacteria > Bacilli > Staphylococcus)
The steps and any description are KEGG's general ones. This genome's genes are matched to them by orthology.

## Reactions
* (S)-3-Hydroxyhexadecanoyl-CoA <=> 3-Oxopalmitoyl-CoA. (S)-3-Hydroxyhexadecanoyl-CoA + NAD+ <=> 3-Oxopalmitoyl-CoA + NADH + H+ (R04737, EC 1.1.1.35). Catalysed by 3-hydroxyacyl-CoA dehydrogenase: SAI8T7_1001770.
* 3-Oxopalmitoyl-CoA <=> Tetradecanoyl-CoA + Acetyl-CoA. Tetradecanoyl-CoA + Acetyl-CoA <=> CoA + 3-Oxopalmitoyl-CoA (R03991, EC 2.3.1.16). Catalysed by acetyl-CoA acyltransferase: SAI8T7_1001760.
* (S)-3-Hydroxytetradecanoyl-CoA <=> 3-Oxotetradecanoyl-CoA. (S)-3-Hydroxytetradecanoyl-CoA + NAD+ <=> 3-Oxotetradecanoyl-CoA + NADH (R04739, EC 1.1.1.35). Catalysed by 3-hydroxyacyl-CoA dehydrogenase: SAI8T7_1001770.
* 3-Oxotetradecanoyl-CoA <=> Lauroyl-CoA + Acetyl-CoA. Lauroyl-CoA + Acetyl-CoA <=> CoA + 3-Oxotetradecanoyl-CoA (R03858, EC 2.3.1.16). Catalysed by acetyl-CoA acyltransferase: SAI8T7_1001760.
* (S)-3-Hydroxydodecanoyl-CoA <=> 3-Oxododecanoyl-CoA. (S)-3-Hydroxydodecanoyl-CoA + NAD+ <=> 3-Oxododecanoyl-CoA + NADH + H+ (R04741, EC 1.1.1.35). Catalysed by 3-hydroxyacyl-CoA dehydrogenase: SAI8T7_1001770.
* 3-Oxododecanoyl-CoA <=> Decanoyl-CoA + Acetyl-CoA. Decanoyl-CoA + Acetyl-CoA <=> CoA + 3-Oxododecanoyl-CoA (R04742, EC 2.3.1.16). Catalysed by acetyl-CoA acyltransferase: SAI8T7_1001760.
* (S)-Hydroxydecanoyl-CoA <=> 3-Oxodecanoyl-CoA. (S)-Hydroxydecanoyl-CoA + NAD+ <=> 3-Oxodecanoyl-CoA + NADH + H+ (R04743, EC 1.1.1.35). Catalysed by 3-hydroxyacyl-CoA dehydrogenase: SAI8T7_1001770.
* 3-Oxodecanoyl-CoA <=> Octanoyl-CoA + Acetyl-CoA. Octanoyl-CoA + Acetyl-CoA <=> CoA + 3-Oxodecanoyl-CoA (R03778, EC 2.3.1.16). Catalysed by acetyl-CoA acyltransferase: SAI8T7_1001760.
* (S)-3-Hydroxyoctanoyl-CoA <=> 3-Oxooctanoyl-CoA. (S)-3-Hydroxyoctanoyl-CoA + NAD+ <=> 3-Oxooctanoyl-CoA + NADH + H+ (R04745, EC 1.1.1.35). Catalysed by 3-hydroxyacyl-CoA dehydrogenase: SAI8T7_1001770.
* 3-Oxooctanoyl-CoA <=> Hexanoyl-CoA + Acetyl-CoA. Hexanoyl-CoA + Acetyl-CoA <=> CoA + 3-Oxooctanoyl-CoA (R04747, EC 2.3.1.16). Catalysed by acetyl-CoA acyltransferase: SAI8T7_1001760.
* (S)-Hydroxyhexanoyl-CoA <=> 3-Oxohexanoyl-CoA. (S)-Hydroxyhexanoyl-CoA + NAD+ <=> 3-Oxohexanoyl-CoA + NADH + H+ (R04748, EC 1.1.1.35). Catalysed by 3-hydroxyacyl-CoA dehydrogenase: SAI8T7_1001770.
* 3-Oxohexanoyl-CoA <=> Butanoyl-CoA + Acetyl-CoA. Acetyl-CoA + Butanoyl-CoA <=> CoA + 3-Oxohexanoyl-CoA (R01177, EC 2.3.1.16, 2.3.1.9). Catalysed by acetyl-CoA C-acetyltransferase: SAI8T7_1002720, SAI8T7_1004460; acetyl-CoA acyltransferase: SAI8T7_1001760.
* (S)-3-Hydroxybutanoyl-CoA <=> Acetoacetyl-CoA. (S)-3-Hydroxybutanoyl-CoA + NAD+ <=> Acetoacetyl-CoA + NADH + H+ (R01975, EC 1.1.1.35). Catalysed by 3-hydroxyacyl-CoA dehydrogenase: SAI8T7_1001770.
* Acetoacetyl-CoA <=> Acetyl-CoA. 2 Acetyl-CoA <=> CoA + Acetoacetyl-CoA (R00238, EC 2.3.1.16, 2.3.1.9). Catalysed by acetyl-CoA C-acetyltransferase: SAI8T7_1002720, SAI8T7_1004460; acetyl-CoA acyltransferase: SAI8T7_1001760.
* Hexadecanoic acid <=> Palmitoyl-CoA. ATP + Hexadecanoic acid + CoA <=> AMP + Palmitoyl-CoA + Diphosphate (R01280, EC 6.2.1.3). Catalysed by long-chain-fatty-acid---CoA ligase: SAI8T7_1001790.
* Glutaryl-CoA => Crotonoyl-CoA. Glutaryl-CoA + FAD <=> FADH2 + Crotonoyl-CoA + CO2 (R02487, EC 1.3.8.6). Catalysed by glutaryl-CoA dehydrogenase: SAI8T7_1001780.
* Primary alcohol <=> Aldehyde. Primary alcohol + NAD+ <=> Aldehyde + NADH + H+ (R00623, EC 1.1.1.1). Catalysed by acetaldehyde dehydrogenase / alcohol dehydrogenase: adhE (SAI8T7_1001030); alcohol dehydrogenase, propanol-preferring: adh (SAI8T7_1004680).
* Aldehyde <=> Fatty acid. Aldehyde + NAD+ + H2O <=> Fatty acid + NADH + H+ (R00631, EC 1.2.1.3). Catalysed by aldehyde dehydrogenase (NAD+): SAI8T7_1001200, SAI8T7_1015620.

This pathway is Fatty acid degradation - Staphylococcus aureus subsp. aureus ST228/18583 (MRSA).
KEGG pathway sauy00071
Class: Metabolism > Lipid metabolism

## Modules complete in this genome
* beta-Oxidation, acyl-CoA synthesis (M00086)
